A KEGG organism pathway
Organism: Pseudomonas sp. ML2-2023-3 (Prokaryotes > Bacteria > other Gammaproteobacteria > Pseudomonas)
Derived from the reference map by orthology, which does not show that the pathway is active here.
Only part of this genome's gene assignments is listed here.

[Reactions]
- Nitrite => Ammonia. Ammonia + 3 NAD+ + 2 H2O <=> Nitrite + 3 NADH + 3 H+ (R00787, EC 1.7.1.15). Catalysed by nitrite reductase (NADH) large subunit: nirB (V6P94_16145); nitrite reductase (NADH) small subunit: nirD (V6P94_16140).
- Ammonia => L-Glutamine. ATP + L-Glutamate + Ammonia <=> ADP + Orthophosphate + L-Glutamine (R00253, EC 6.3.1.2). Catalysed by glutamine synthetase: V6P94_03285, V6P94_12740, V6P94_18150.
- L-Glutamate <=> Ammonia. L-Glutamate + NAD+ + H2O <=> 2-Oxoglutarate + Ammonia + NADH + H+ (R00243, EC 1.4.1.2). Catalysed by glutamate dehydrogenase: V6P94_13600.
- L-Glutamate <=> Ammonia. L-Glutamate + NADP+ + H2O <=> 2-Oxoglutarate + Ammonia + NADPH + H+ (R00248, EC 1.4.1.13, 1.4.1.4). Catalysed by glutamate dehydrogenase (NADP+): gdhA (V6P94_06820); glutamate synthase (NADPH) large chain: gltB (V6P94_01370).
- L-Glutamine => L-Glutamate. 2 L-Glutamate + NADP+ <=> L-Glutamine + 2-Oxoglutarate + NADPH + H+ (R00114, EC 1.4.1.13). Catalysed by glutamate synthase (NADPH) large chain: gltB.
- CO2 => HCO3-. HCO3- + H+ <=> CO2 + H2O (R10092, EC 4.2.1.1). Catalysed by carbonic anhydrase: V6P94_17515; carbonic anhydrase: V6P94_03280.

Name of this pathway: Nitrogen metabolism - Pseudomonas sp. ML2-2023-3
KEGG pathway psml00910
Class: Metabolism > Energy metabolism
